Path2Models BMID000000141062: Toluene degradation
Organism: Klebsiella pneumoniae subsp. pneumoniae (strain HS11286)
8 reactions and 8 genes.
The model assigns no subsystems; reactions are grouped by the KEGG pathway of their KEGG reaction, so a group may be only a fragment of its pathway. Arrows are two-way because the pipeline did not curate directions.

reaction | equation | compartment | EC | gene rule | PMID
MNXR987_i: Aromatic alcohol:NAD+ oxidoreductase | H(+) + NADH(2-) + benzaldehyde <=> benzyl alcohol + NAD(+) | intracellular | 1.1.1.1, 1.1.1.245, 1.1.1.90 | KPHS_29230 | -
MNXR7592_i: toluene,NADH:oxygen oxidoreductase (1,2-hydroxylating) | H(+) + NADH(2-) + dioxygen + toluene <=> toluene-cis-1,2-dihydrodiol + NAD(+) | intracellular | 1.14.12.11 | KPHS_44330 or KPHS_44390 | -
MNXR59822_i: 4-Methylmuconolactone lyase (decyclizing) | H(+) + 3-methyl-cis,cis-muconate <=> 4-carboxylatomethyl-4-methylbut-2-en-1,4-olide(1-) | intracellular | 5.5.1.1, 5.5.1.7 | KPHS_28450 | -
MNXR59821_i: 4-Methylcatechol:oxygen 1,2-oxidoreductase(decyclizing) | 2 H(+) + 3-methyl-cis,cis-muconate <=> dioxygen + 4-methylcatechol | intracellular | 1.13.11.1 | KPHS_28430 | -
MNXR15357_i: Toluene,NADPH:oxogen oxidoreductase (3-hydroxylating) | H2O + 3-phenylphenol + NADP(+) <=> H(+) + dioxygen + NADPH + toluene | intracellular | 1.14.13.- | KPHS_15780 | -
MNXR58015_i: dienelactone hydrolase | H2O + 3-Chloro-2-methyldienelactone <=> H(+) + 3-chloro-2-methyl-maleylacetate | intracellular | 3.1.1.45 | KPHS_01710 or KPHS_45480 | -
MNXR10797_i: dienelactone hydrolase | H2O + 2-chloro-5-methyl-dienelactone <=> H(+) + 2-chloro-5-methyl-maleylacetate | intracellular | 3.1.1.-, 3.1.1.45 | KPHS_01710 or KPHS_45480 | -
MNXR61069_i: muconate cycloisomerase | H(+) + 3-methyl-cis,cis-muconate <=> 4-carboxylatomethyl-3-methylbut-2-en-1,4-olide(1-) | intracellular | 5.5.1.1 | KPHS_28450 | -